Path2Models BMID000000140308: Glutathione metabolism
Organism: Leptospira borgpetersenii serovar Hardjo-bovis (strain JB197)
12 reactions and 11 genes.
The model assigns no subsystems; reactions are grouped by the KEGG pathway of their KEGG reaction, so a group may be only a fragment of its pathway. Arrows are two-way because the pipeline did not curate directions.

1. S-adenosylmethioninamine:spermidine 3-aminopropyltransferase (MNXR4895_i), EC 2.5.1.16, 2.5.1.22
   H(+) + 5'-S-methyl-5'-thioadenosine + spermine(4+) <-> spermidine(3+) + S-adenosylmethioninaminium  (intracellular)
   Genes: LBJ_2595 or LBJ_4228
   KEGG R02869

2. S-adenosylmethioninamine:putrescine 3-aminopropyltransferase (MNXR4892_i), EC 2.5.1.16
   H(+) + spermidine(3+) + 5'-S-methyl-5'-thioadenosine <-> putrescine + S-adenosylmethioninaminium  (intracellular)
   Genes: LBJ_2595 or LBJ_4228
   KEGG R01920

3. S-adenosylmethioninamine:cadaverine 3-aminopropyltransferase (MNXR60752_i), EC 2.5.1.16
   H(+) + 5'-S-methyl-5'-thioadenosine + aminopropylcadaverine <-> S-adenosylmethioninaminium + cadaverine  (intracellular)
   Genes: LBJ_2595 or LBJ_4228
   KEGG R08359

4. (5-Glutamyl)-peptide:amino-acid 5-glutamyltransferase (MNXR48635_i), EC 2.3.2.2
   H2O + R-S-Glutathione <-> H(+) + R-S-Cysteinylglycine + L-glutamate  (intracellular)
   Genes: LBJ_1904
   KEGG R03916

5. R04951 (MNXR15854_i), EC 3.4.11.1, 3.4.11.2, 3.4.11.23, 3.4.13.-
   H2O + R-S-Cysteinylglycine <-> S-alkyl-L-cysteine + glycine  (intracellular)
   Genes: LBJ_2310 or LBJ_0821
   KEGG R04951

6. L-cysteinylglycine dipeptidase (MNXR718_i), EC 3.4.11.1, 3.4.11.2, 3.4.11.23, 3.4.13.-, 3.4.13.18, 3.4.13.3
   H2O + L-cysteinylglycine <-> glycine + L-cysteine zwitterion  (intracellular)
   Genes: LBJ_2310 or LBJ_0821
   KEGG R00899

7. L-glutamate:L-cysteine gamma-ligase (ADP-forming) (MNXR32879_i), EC 6.3.2.2
   H(+) + L-gamma-glutamyl-L-cysteinate(1-) + ADP + phosphate <-> ATP + L-cysteine zwitterion + L-glutamate  (intracellular)
   Genes: LBJ_1903
   KEGG R00894

8. glutathione gamma-glutamylaminopeptidase (MNXR31648_i), EC 2.3.2.2, 3.4.11.4, 3.4.19.13
   H2O + glutathione <-> L-cysteinylglycine + L-glutamate  (intracellular)
   Genes: LBJ_1904
   KEGG R00494

9. glutathione:L-amino-acid 5-glutamyltransferase (MNXR54737_i), EC 2.3.2.2
   H(+) + an L-amino acid + glutathione <-> 5-L-glutamyl amino acid + L-cysteinylglycine  (intracellular)
   Genes: LBJ_1904
   KEGG R01262

10. Isocitrate:NADP+ oxidoreductase (decarboxylating) (MNXR31729_i), EC 1.1.1.42
   CO(2) + 2-oxoglutarate + NADPH <-> NADP(+) + isocitrate(3-)  (intracellular)
   Genes: LBJ_0210 or LBJ_2800
   KEGG R00267

11. RX:glutathione R-transferase (MNXR51629_i), EC 2.5.1.18
   hexyl group + R-S-Glutathione <-> glutathione + RX  (intracellular)
   Genes: LBJ_2462
   KEGG R03522

12. glutathione:hydrogen-peroxide oxidoreductase (MNXR2828_i), EC 1.11.1.9
   hydrogen peroxide + 2 glutathione <-> glutathione disulfide(2-) + 2 H2O  (intracellular)
   Genes: LBJ_2622 or LBJ_2958
   KEGG R00274

Genes: LBJ_2595, LBJ_4228, LBJ_2310, LBJ_0821, LBJ_1904, LBJ_2622, LBJ_2958, LBJ_0210, LBJ_2800, LBJ_1903, LBJ_2462